Phyllobacterium_sp_MAG_01_testmultiplegenomes (TheMEMOLab/SalmonMicrobialGenomeAtlas_SMGA): Streptomycin biosynthesis
Organism: an organism or community that the file does not name
7 reactions and 12 genes.
The model file names no subsystems; reactions are grouped by the subsystem or pathway that their identifiers have in BiGG, VMH, KEGG or MetaCyc, so a group may be only a fragment of its pathway.

- ATP + D-Glucose <=> ADP + H+ + D-Glucose 6-phosphate in the cytosol. ATP D glucose 6 phosphotransferase (EC 2.7.1.1, 2.7.1.2), encoded by Phyllobacterium_sp._MAG_01__testmultiplegenomes.RAST.CDS.1937.
- H2O + 1D-myo-Inositol 3-phosphate => Phosphate + Myo-Inositol in the cytosol. 1D myo Inositol 3 phosphate phosphohydrolase (EC 3.1.3.25), encoded by Phyllobacterium_sp._MAG_01__testmultiplegenomes.RAST.CDS.4049.
- Nicotinamide adenine dinucleotide + Myo-Inositol <=> H+ + Nicotinamide adenine dinucleotide - reduced + 2-Inosose in the cytosol. myo Inositol NAD plus 2 oxidoreductase (EC 1.1.1.18), encoded by (Phyllobacterium_sp._MAG_01__testmultiplegenomes.RAST.CDS.3067 or Phyllobacterium_sp._MAG_01__testmultiplegenomes.RAST.CDS.3784 or Phyllobacterium_sp._MAG_01__testmultiplegenomes.RAST.CDS.2681) or Phyllobacterium_sp._MAG_01__testmultiplegenomes.RAST.CDS.3785 or (Phyllobacterium_sp._MAG_01__testmultiplegenomes.RAST.CDS.2681 or Phyllobacterium_sp._MAG_01__testmultiplegenomes.RAST.CDS.3784 or Phyllobacterium_sp._MAG_01__testmultiplegenomes.RAST.CDS.3067).
- D-Glucose 1-phosphate + DTTP => Diphosphate + DTDPglucose in the cytosol. dTTP alpha D glucose 1 phosphate thymidylyltransferase (EC 2.7.7.24), encoded by Phyllobacterium_sp._MAG_01__testmultiplegenomes.RAST.CDS.2242.
- DTDPglucose => H2O + DTDP-4-dehydro-6-deoxy-D-glucose in the cytosol. dTDPglucose 4 6 hydro lyase (EC 4.2.1.46), encoded by Phyllobacterium_sp._MAG_01__testmultiplegenomes.RAST.CDS.2194 or Phyllobacterium_sp._MAG_01__testmultiplegenomes.RAST.CDS.2244.
- DTDP-4-dehydro-6-deoxy-D-glucose <=> DTDP-4-dehydro-6-deoxy-L-mannose in the cytosol. dTDP 4 dehydro 6 deoxy D glucose 3 5 epimerase (EC 5.1.3.13), encoded by Phyllobacterium_sp._MAG_01__testmultiplegenomes.RAST.CDS.3415 or Phyllobacterium_sp._MAG_01__testmultiplegenomes.RAST.CDS.2243.
- Nicotinamide adenine dinucleotide phosphate + DTDP-L-rhamnose <=> H+ + Nicotinamide adenine dinucleotide phosphate - reduced + DTDP-4-dehydro-6-deoxy-L-mannose in the cytosol. dTDP 6 deoxy L mannose NADP plus 4 oxidoreductase (EC 1.1.1.133), encoded by Phyllobacterium_sp._MAG_01__testmultiplegenomes.RAST.CDS.2245.

Genes: Phyllobacterium_sp._MAG_01__testmultiplegenomes.RAST.CDS.1937, Phyllobacterium_sp._MAG_01__testmultiplegenomes.RAST.CDS.3067, Phyllobacterium_sp._MAG_01__testmultiplegenomes.RAST.CDS.3784, Phyllobacterium_sp._MAG_01__testmultiplegenomes.RAST.CDS.2681, Phyllobacterium_sp._MAG_01__testmultiplegenomes.RAST.CDS.3785, Phyllobacterium_sp._MAG_01__testmultiplegenomes.RAST.CDS.4049, Phyllobacterium_sp._MAG_01__testmultiplegenomes.RAST.CDS.2242, Phyllobacterium_sp._MAG_01__testmultiplegenomes.RAST.CDS.2194, Phyllobacterium_sp._MAG_01__testmultiplegenomes.RAST.CDS.2244, Phyllobacterium_sp._MAG_01__testmultiplegenomes.RAST.CDS.3415, Phyllobacterium_sp._MAG_01__testmultiplegenomes.RAST.CDS.2243, Phyllobacterium_sp._MAG_01__testmultiplegenomes.RAST.CDS.2245